638 (emmaatlls/git_repository_emma): Starch and sucrose metabolism
Organism: an organism or community that the file does not name
9 reactions and 7 genes.
The model file names no subsystems; reactions are grouped by the subsystem or pathway that their identifiers have in BiGG, VMH, KEGG or MetaCyc, so a group may be only a fragment of its pathway.

reaction | equation | compartment | EC | gene rule | PMID
Beta-glucosidase | Cellobiose + H2O <=> 2 D-Glucose | cytosol | 3.2.1.21, 3.2.1.74 | PIEJJB_00182 or PIEJJB_00499 | -
Maltose 6  phosphate glucosidase | H2O + Maltose 6'-phosphate <=> D-Glucose 6-phosphate + D-Glucose | cytosol | 3.2.1.122 | - | -
RXN-12960 | ATP + Maltose <=> ADP + H+ + Alpha-maltose 1-phosphate | cytosol | - | PIEJJB_00934 or PIEJJB_02417 | -
Maltosyltransferase  4 units specific | 2 Alpha-maltose 1-phosphate => Glycogen 4 units linear glucan + 2 Phosphate | cytosol | - | - | -
1 4 alpha glucan branching enzyme  glyg4n   bglyg4n | Glycogen 4 units linear glucan => Branching glycogen 4 units | cytosol | - | - | -
Glycogen debranching enzyme  bglyg4n   glyg4n | Branching glycogen 4 units => Glycogen 4 units linear glucan | cytosol | - | PIEJJB_00928 | -
Isoamylase | Branching glycogen 4 units + H2O => Maltotetraose | cytosol | - | PIEJJB_00928 | -
Alpha glucosidase | H2O + Maltose => 2 D-Glucose | cytosol | 3.2.1.20 | PIEJJB_00737 | -
MNXR86162 | Maltose + Phosphate => H2O + Maltose 6'-phosphate | cytosol | - | PIEJJB_03569 | -

Genes: PIEJJB_00182, PIEJJB_00499, PIEJJB_00928, PIEJJB_00934, PIEJJB_02417, PIEJJB_00737, PIEJJB_03569